SRR9219867.asm1 (Gibbons-Lab/2021_microbiome_course_data): Cofactor and Prosthetic Group Metabolism
Organism: an organism or community that the file does not name
22 reactions and 28 genes.
The model file names no subsystems; reactions are grouped by the subsystem or pathway that their identifiers have in BiGG, VMH, KEGG or MetaCyc, so a group may be only a fragment of its pathway.

1. Alkaline phosphatase (Dihydroneopterin) (AKP1_2)
   2-Amino-4-hydroxy-6-(erythro-1,2,3-trihydroxypropyl)dihydropteridine triphosphate + 3 H2O -> Dihydroneopterin + 2 H+ + 3 Phosphate  (cytosol)
   Genes: k141_222_35

2. GTP cyclohydrolase II (GTPCII_1)
   GTP + 3 H2O -> 2 5 Diamino 6 hydroxy 4 5 phosphoribosylamino pyrimidine + Formate + 2 H+ + Diphosphate  (cytosol)
   Genes: k141_43_32

3. ATP:GTP 3'-diphosphotransferase (GTPDPK_1), EC 2.7.6.5
   ATP + GTP -> AMP + Guanosine 3'-diphosphate 5'-triphosphate + H+  (cytosol)
   Genes: k141_277_15

4. Hydroxymethylpyrimidine kinase (ATP) (HMPK1_1)
   4-Amino-5-hydroxymethyl-2-methylpyrimidine + ATP -> 4-Amino-2-methyl-5-phosphomethylpyrimidine + ADP + H+  (cytosol)
   Genes: k141_236_6

5. 6-hydroxymethyl-dihydropterin pyrophosphokinase (HPPK2_1)
   6-hydroxymethyl dihydropterin + ATP -> 6-hydroxymethyl-dihydropterin pyrophosphate + AMP + H+  (cytosol)
   Genes: k141_30_9

6. Lipoate-ATP adenylate transferase (LIPATPT_2)
   ATP + H+ + Lipoate -> Lipoyl-AMP + Diphosphate  (cytosol)
   Genes: k141_136_26

7. Nicotinamide ribonucleotide phosphohydrolase (NMNHYD_1)
   H2O + NMN -> Phosphate + N Ribosylnicotinamide  (cytosol)
   Genes: k141_5_46

8. Purine-nucleoside phosphorylase (PNP_1)
   Phosphate + N Ribosylnicotinamide <-> Nicotinamide + Alpha-D-Ribose 1-phosphate + H+  (cytosol)
   Genes: k141_136_28

9. Nucleotide phosphatase (NP1_1)
   Nicotinate D-ribonucleoside + Phosphate <-> Nicotinate + Alpha-D-Ribose 1-phosphate + H+  (cytosol)
   Genes: k141_136_28

10. Pantothenate synthase (PANTS_1)
   Beta-Alanine + ATP + (R)-Pantoate -> AMP + (R)-Pantothenate + Diphosphate + H+  (cytosol)
   Genes: k141_256_3

11. Phosphopantothenate-cysteine ligase (PPNCL2_1)
   D-4'-Phosphopantothenate + CTP + L-Cysteine -> N-((R)-4-Phosphopantothenoyl)-L-cysteine + CMP + Diphosphate + H+  (cytosol)
   Genes: k141_277_27

12. Pyridoxal kinase (PYDXK_1)
   ATP + Pyridoxal -> ADP + Pyridoxal 5'-phosphate + H+  (cytosol)
   Genes: k141_236_6

13. Riboflavin synthase (RBFSa_1)
   4-(1-D-Ribitylamino)-5-aminouracil + 3,4-dihydroxy-2-butanone 4-phosphate -> 6,7-Dimethyl-8-(1-D-ribityl)lumazine + 2 H2O + Phosphate  (cytosol)
   Genes: k141_198_32

14. Staphyloferrin A Mediated Iron Acquisition (SMIA1)
   Fe2+ + Staphyloferrin A <-> Iron bound extracellular staphyloferrin A  (extracellular space)
   Genes: k141_197_38 and k141_197_40 and k141_43_50

15. Staphyloferrin B Mediated Iron Acquisition (SMIB1)
   Fe2+ + Staphyloferrin B <-> Iron bound extracellular staphyloferrin B  (extracellular space)
   Genes: k141_197_38 and k141_197_40 and k141_43_50

16. Superoxide dismutase (SPODM_1)
   2 Superoxide anion + 2 H+ -> Hydrogen peroxide + O2  (cytosol)
   Genes: k141_5_9

17. Hydrogen peroxide reductase (thioredoxin) (THIORDXi), EC 1.11.1.15, 1.11.1.16
   Hydrogen peroxide + Reduced thioredoxin -> 2 H2O + Oxidized thioredoxin  (cytosol)
   Genes: k141_197_22 or k141_84_16 or k141_88_19 or (k141_134_23 and k141_228_16) or (k141_134_23 and k141_276_63) or (k141_134_23 and k141_84_16) or (k141_197_22 and k141_84_16) or (k141_197_22 and k141_88_19) or (k141_197_21 and k141_197_22 and k141_276_63) or (k141_197_21 and k141_197_22 and k141_84_16)

18. Thiazole phosphate synthesis (THZPSN_1)
   ATP + L-Cysteine + 1-deoxy-D-xylulose 5-phosphate + L-Tyrosine -> 4-Hydroxy-benzyl alcohol + 4-Methyl-5-(2-phosphoethyl)-thiazole + L-Alanine + AMP + CO2 + H2O + Diphosphate + H+  (cytosol)
   Genes: k141_276_9

19. Uroporphyrinogen methyltransferase (UPP3MT_3)
   2 S-Adenosyl-L-methionine + Uroporphyrinogen III -> 2 S-Adenosyl-L-homocysteine + Dihydrosirohydrochlorin + H+  (cytosol)
   Genes: k141_187_31

20. Glycine-cleavage complex (GCCa_1)
   GcvH N6-(lipoyl)lysine + Glycine + H+ -> CO2 + S-Aminomethyldihydrolipoylprotein (gcvH)  (cytosol)
   Genes: k141_105_22 and k141_105_23

21. Glycine cleavage complex (GCCb_1)
   S-Aminomethyldihydrolipoylprotein (gcvH) + 5,6,7,8-Tetrahydrofolate -> Dihydrolipolprotein (gcvH) + 5,10-Methylenetetrahydrofolate + Ammonium  (cytosol)
   Genes: k141_105_21 and k141_105_22

22. Glycine-cleavage complex (GCCc_1)
   Dihydrolipolprotein (gcvH) + NAD+ <-> GcvH N6-(lipoyl)lysine + H+ + NADH  (cytosol)
   Genes: k141_105_22 and k141_256_21